Organism: Bos taurus
Category: Metabolic

## Reactions and transport
1. NADH + Dihydroxyacetone phosphate + Hydrogen Ion => NAD + Glycerol 3-phosphate; catalyst: Glycerol-3-phosphate dehydrogenase [NAD(+)], cytoplasmic (GPD1)
2. Arachidonyl-CoA + Glycerol 3-phosphate => Coenzyme A + LPA(20:4(5Z,8Z,11Z,14Z)/0:0); catalyst: Dihydroxyacetone phosphate acyltransferase (GNPAT)
3. Transport: LPA(20:4(5Z,8Z,11Z,14Z)/0:0) [Mitochondrial Outer Membrane] => LPA(20:4(5Z,8Z,11Z,14Z)/0:0) [Endoplasmic Reticulum Membrane]
4. Eicosapentaenoyl-CoA + LPA(20:4(5Z,8Z,11Z,14Z)/0:0) => Coenzyme A + PA(20:4(5Z,8Z,11Z,14Z)/20:5(5Z,8Z,11Z,14Z,17Z)); catalyst: 1-acyl-sn-glycerol-3-phosphate acyltransferase alpha (AGPAT1)
5. Water + PA(20:4(5Z,8Z,11Z,14Z)/20:5(5Z,8Z,11Z,14Z,17Z)) => DG(20:4(5Z,8Z,11Z,14Z)/20:5(5Z,8Z,11Z,14Z,17Z)/0:0) + Phosphate; catalyst: Lipin 1 (LPIN1)
6. DG(20:4(5Z,8Z,11Z,14Z)/20:5(5Z,8Z,11Z,14Z,17Z)/0:0) + Adrenoyl-CoA => Coenzyme A + TG(20:4(5Z,8Z,11Z,14Z)/20:5(5Z,8Z,11Z,14Z,17Z)/22:4(7Z,10Z,13Z,16Z)); catalyst: Diacylglycerol O-acyltransferase 1 (DGAT1)

## Linked pathways
Glycolysis via Dihydroxyacetone phosphate

## Proteins
Glycerol-3-phosphate dehydrogenase [NAD(+)], cytoplasmic (GPD1, Q5EA88); Dihydroxyacetone phosphate acyltransferase (GNPAT, A4IF87); Lipin 1 (LPIN1, E1BPE8); Diacylglycerol O-acyltransferase 1 (DGAT1, Q8MK44); 1-acyl-sn-glycerol-3-phosphate acyltransferase alpha (AGPAT1, Q95JH2)

## Metabolites
Adrenoyl-CoA; Arachidonyl-CoA; Coenzyme A; DG(20:4(5Z,8Z,11Z,14Z)/20:5(5Z,8Z,11Z,14Z,17Z)/0:0); Dihydroxyacetone phosphate; Eicosapentaenoyl-CoA; Glycerol 3-phosphate; Hydrogen Ion; LPA(20:4(5Z,8Z,11Z,14Z)/0:0); NAD; NADH; PA(20:4(5Z,8Z,11Z,14Z)/20:5(5Z,8Z,11Z,14Z,17Z)); Phosphate; TG(20:4(5Z,8Z,11Z,14Z)/20:5(5Z,8Z,11Z,14Z,17Z)/22:4(7Z,10Z,13Z,16Z)); Water

## Description
A triglyceride (TG, triacylglycerol, TAG, or triacylglyceride) is an ester derived from glycerol and three fatty acids. Triglycerides are the main constituents of body fat in humans and other animals, as well as vegetable fat. They are also present in the blood to enable the bidirectional transference of adipose fat and blood glucose from the liver, and are a major component of human skin oils (Wikipedia). De novo biosynthesis of triglycerides is also known as the phosphatidic acid pathway, and it is mainly associated with the liver and adipose tissue. All membrane-localized enzymes are coloured dark green in the image. First, dihydroxyacetone phosphate (or glycerone phosphate) from glycolysis is used by the cytosolic enzyme glycerol-3-phosphate dehydrogenase [NAD(+)] to synthesize sn-glycerol 3-phosphate. Second, the mitochondrial outer membrane enzyme glycerol-3-phosphate acyltransferase esterifies an acyl-group to the sn-1 position of sn-glycerol 3-phosphate to form 1-acyl-sn-glycerol 3-phosphate (lysophosphatidic acid or LPA). The next three steps are localized to the endoplasmic reticulum membrane. The enzyme 1-acyl-sn-glycerol-3-phosphate acyltransferase converts LPA into phosphatidic acid (1,2-diacyl-sn-glycerol 3-phosphate) by esterifying an acyl-group to the sn-2 position of the glycerol backbone. Next, magnesium-dependent phosphatidate phosphatase catalyzes the conversion of phosphatidic acid into diacylglycerol. Last, the enzyme diacylglycerol O-acyltransferase synthesizes triacylglycerol from diacylglycerol and a fatty acyl-CoA.

Pathway: De Novo Triacylglycerol Biosynthesis TG(20:4(5Z,8Z,11Z,14Z)/20:5(5Z,8Z,11Z,14Z,17Z)/22:4(7Z,10Z,13Z,16Z)) (SMP0076814, PW077830)